Nucleotide metabolism - Mesobacillus subterraneus
KEGG pathway msut01232
Organism: Mesobacillus subterraneus (Prokaryotes > Bacteria > Bacilli > Mesobacillus)
Genes are placed on KEGG's reference pathway by orthology. The organism may not use every step.
Class: Pathway map

Deoxyribonucleotide biosynthesis, ADP/GDP/CDP/UDP => dATP/dGTP/dCTP/dUTP (module M00053, complete in this genome):
1. ADP => dADP. dADP + Thioredoxin disulfide + H2O <=> Thioredoxin + ADP (R02017, EC 1.17.4.1). Catalysed by ribonucleoside-diphosphate reductase alpha chain: LC048_20610; ribonucleoside-diphosphate reductase beta chain: LC048_20605.
2. dADP <=> dATP. ATP + dADP <=> ADP + dATP (R01137, EC 2.7.4.6). Catalysed by nucleoside-diphosphate kinase: ndk (LC048_06495).
3. New starting compound: GDP => dGDP. dGDP + Thioredoxin disulfide + H2O <=> GDP + Thioredoxin (R02019, EC 1.17.4.1). Catalysed by ribonucleoside-diphosphate reductase alpha chain: LC048_20610; ribonucleoside-diphosphate reductase beta chain: LC048_20605.
4. dGDP <=> dGTP. ATP + dGDP <=> ADP + dGTP (R01857, EC 2.7.4.6). Catalysed by nucleoside-diphosphate kinase: ndk.
5. New starting compound: CDP => dCDP. dCDP + Thioredoxin disulfide + H2O <=> Thioredoxin + CDP (R02024, EC 1.17.4.1). Catalysed by ribonucleoside-diphosphate reductase alpha chain: LC048_20610; ribonucleoside-diphosphate reductase beta chain: LC048_20605.
6. dCDP <=> dCTP. ATP + dCDP <=> ADP + dCTP (R02326, EC 2.7.4.6). Catalysed by nucleoside-diphosphate kinase: ndk.
7. New starting compound: UDP <=> dUDP. dUDP + Thioredoxin disulfide + H2O <=> Thioredoxin + UDP (R02018, EC 1.17.4.1). Catalysed by ribonucleoside-diphosphate reductase alpha chain: LC048_20610; ribonucleoside-diphosphate reductase beta chain: LC048_20605.
8. dUDP <=> dUTP. ATP + dUDP <=> ADP + dUTP (R02331, EC 2.7.4.6). Catalysed by nucleoside-diphosphate kinase: ndk.

Guanine ribonucleotide biosynthesis, IMP => GDP,GTP (module M00050, complete in this genome):
1. IMP => Xanthosine 5'-phosphate. IMP + NAD+ + H2O <=> Xanthosine 5'-phosphate + NADH + H+ (R01130, EC 1.1.1.205). Catalysed by IMP dehydrogenase: guaB (LC048_22960).
2. Xanthosine 5'-phosphate => GMP. ATP + Xanthosine 5'-phosphate + Ammonia <=> AMP + Diphosphate + GMP (R01230, EC 6.3.5.2). Catalysed by GMP synthase (glutamine-hydrolysing): guaA (LC048_21505). Alternatively: ATP + Xanthosine 5'-phosphate + L-Glutamine + H2O <=> AMP + Diphosphate + GMP + L-Glutamate (R01231, EC 6.3.5.2). Catalysed by GMP synthase (glutamine-hydrolysing): guaA.
3. GMP <=> GDP. ATP + GMP <=> ADP + GDP (R00332, EC 2.7.4.8). Catalysed by guanylate kinase: gmk (LC048_13185).
4. GDP <=> GTP. ATP + GDP <=> ADP + GTP (R00330, EC 2.7.4.6). Catalysed by nucleoside-diphosphate kinase: ndk.

Pyrimidine ribonucleotide biosynthesis, UMP => UDP/UTP,CDP/CTP (module M00052, complete in this genome):
1. UMP <=> UDP. ATP + UMP <=> ADP + UDP (R00158, EC 2.7.4.22). Catalysed by uridylate kinase: pyrH (LC048_12735).
2. UDP <=> UTP. ATP + UDP <=> ADP + UTP (R00156, EC 2.7.4.6). Catalysed by nucleoside-diphosphate kinase: ndk.
3. UTP => CTP. ATP + UTP + Ammonia <=> ADP + Orthophosphate + CTP (R00571, EC 6.3.4.2). Catalysed by CTP synthase: LC048_23915. Alternatively: ATP + UTP + L-Glutamine + H2O <=> ADP + Orthophosphate + CTP + L-Glutamate (R00573, EC 6.3.4.2). Catalysed by CTP synthase: LC048_23915.
4. CTP <=> CDP. ATP + CDP <=> ADP + CTP (R00570, EC 2.7.4.6). Catalysed by nucleoside-diphosphate kinase: ndk.

Adenine ribonucleotide biosynthesis, IMP => ADP,ATP (module M00049, complete in this genome):
1. IMP => N6-(1,2-Dicarboxyethyl)-AMP. GTP + IMP + L-Aspartate <=> GDP + Orthophosphate + N6-(1,2-Dicarboxyethyl)-AMP (R01135, EC 6.3.4.4). Catalysed by adenylosuccinate synthase: LC048_23175.
2. N6-(1,2-Dicarboxyethyl)-AMP => AMP. N6-(1,2-Dicarboxyethyl)-AMP <=> Fumarate + AMP (R01083, EC 4.3.2.2). Catalysed by adenylosuccinate lyase: purB (LC048_21415).
3. AMP <=> ADP. ATP + AMP <=> 2 ADP (R00127, EC 2.7.4.3). Catalysed by adenylate kinase: LC048_22190.
4. ADP <=> ATP. ATP + NDP <=> ADP + Nucleoside triphosphate (R00331, EC 2.7.4.6). Catalysed by nucleoside-diphosphate kinase: ndk.

Pyrimidine deoxyribonucleotide biosynthesis, UDP => dTTP (module M00938, partly present):
1. UDP <=> dUDP. Reaction R02018 (LC048_20610, LC048_20605), as in step 7 of module M00053.
2. dUDP <=> dUTP. Reaction R02331 (ndk), as in step 8 of module M00053.
3. dUTP => dUMP. Reaction R02100. No gene is listed for this step.
4. dUMP => dTMP. dUMP + 5,10-Methylenetetrahydrofolate <=> Dihydrofolate + dTMP (R02101, EC 2.1.1.45). Catalysed by thymidylate synthase: LC048_07040.
5. dTMP => dTDP. ATP + dTMP <=> ADP + dTDP (R02094, EC 2.7.4.9). Catalysed by dTMP kinase: tmk (LC048_22830).
6. dTDP <=> dTTP. ATP + dTDP <=> ADP + dTTP (R02093, EC 2.7.4.6). Catalysed by nucleoside-diphosphate kinase: ndk.

Adenine ribonucleotide degradation, AMP => Urate (module M00958, partly present):
1. AMP => IMP. Reaction R00181. No gene is listed for this step.
2. IMP => Inosine. IMP + H2O <=> Inosine + Orthophosphate (R01126, EC 3.1.3.5). Catalysed by 2',3'-cyclic-nucleotide 2'-phosphodiesterase / 3'-nucleotidase / 5'-nucleotidase: LC048_00340.
3. From the substrate of step 1: AMP => Adenosine. AMP + H2O <=> Adenosine + Orthophosphate (R00183, EC 3.1.3.5). Catalysed by 2',3'-cyclic-nucleotide 2'-phosphodiesterase / 3'-nucleotidase / 5'-nucleotidase: LC048_00340.
4. Adenosine => Inosine. Adenosine + H2O <=> Inosine + Ammonia (R01560, EC 3.5.4.4). Catalysed by purine-nucleoside/S-methyl-5'-thioadenosine phosphorylase / adenosine deaminase: pgeF (LC048_13315).
5. Inosine <=> Hypoxanthine. Inosine + Orthophosphate <=> Hypoxanthine + alpha-D-Ribose 1-phosphate (R01863, EC 2.4.2.1). Catalysed by purine-nucleoside phosphorylase: LC048_06050; purine-nucleoside phosphorylase: deoD (LC048_07610); purine-nucleoside/S-methyl-5'-thioadenosine phosphorylase / adenosine deaminase: pgeF.
6. Hypoxanthine => Xanthine. Reaction R01768 or R01769. No gene is listed for this step.
7. Xanthine => Urate. Reaction R02103 or R02107. No gene is listed for this step.

Guanine ribonucleotide degradation, GMP => Urate (module M00959, partly present):
1. GMP => Guanosine. GMP + H2O <=> Guanosine + Orthophosphate (R01227, EC 3.1.3.5). Catalysed by 2',3'-cyclic-nucleotide 2'-phosphodiesterase / 3'-nucleotidase / 5'-nucleotidase: LC048_00340.
2. Guanosine <=> Guanine. Guanosine + Orthophosphate <=> Guanine + alpha-D-Ribose 1-phosphate (R02147, EC 2.4.2.1). Catalysed by purine-nucleoside phosphorylase: LC048_06050; purine-nucleoside phosphorylase: deoD; purine-nucleoside/S-methyl-5'-thioadenosine phosphorylase / adenosine deaminase: pgeF.
3. Guanine => Xanthine. Reaction R01676. No gene is listed for this step.
4. Xanthine => Urate. Reaction R02103 or R02107. No gene is listed for this step.

Further reactions:
  Adenine <=> AMP. AMP + Diphosphate <=> Adenine + 5-Phospho-alpha-D-ribose 1-diphosphate (R00190, EC 2.4.2.7). Catalysed by adenine phosphoribosyltransferase: LC048_04615.
  Adenine => Hypoxanthine. Adenine + H2O <=> Hypoxanthine + Ammonia (R01244, EC 3.5.4.2). Catalysed by adenine deaminase: LC048_21360.
  Hypoxanthine => IMP. IMP + Diphosphate <=> Hypoxanthine + 5-Phospho-alpha-D-ribose 1-diphosphate (R01132, EC 2.4.2.8). Catalysed by hypoxanthine phosphoribosyltransferase: hpt (LC048_22615).
  Deoxyguanosine => dGMP. ATP + Deoxyguanosine <=> ADP + dGMP (R01967, EC 2.7.1.113). Catalysed by deoxyguanosine kinase: LC048_22925.
  dGMP => Deoxyguanosine. dGMP + H2O <=> Deoxyguanosine + Orthophosphate (R01968, EC 3.1.3.5). Catalysed by 2',3'-cyclic-nucleotide 2'-phosphodiesterase / 3'-nucleotidase / 5'-nucleotidase: LC048_00340.
  Deoxyguanosine <=> Guanine. Deoxyguanosine + Orthophosphate <=> Guanine + 2-Deoxy-D-ribose 1-phosphate (R01969, EC 2.4.2.1). Catalysed by purine-nucleoside phosphorylase: LC048_06050; purine-nucleoside phosphorylase: deoD.
  Guanine => GMP. GMP + Diphosphate <=> Guanine + 5-Phospho-alpha-D-ribose 1-diphosphate (R01229, EC 2.4.2.22, 2.4.2.8). Catalysed by hypoxanthine phosphoribosyltransferase: hpt; xanthine phosphoribosyltransferase: LC048_11945.
  dGMP <=> dGDP. ATP + dGMP <=> ADP + dGDP (R02090, EC 2.7.4.8). Catalysed by guanylate kinase: gmk.
  Uracil => UMP. UMP + Diphosphate <=> Uracil + 5-Phospho-alpha-D-ribose 1-diphosphate (R00966, EC 2.4.2.9). Catalysed by pyrimidine operon attenuation protein / uracil phosphoribosyltransferase: pyrR (LC048_13265).
  UMP => Uridine. UMP + H2O <=> Uridine + Orthophosphate (R00963, EC 3.1.3.5). Catalysed by 2',3'-cyclic-nucleotide 2'-phosphodiesterase / 3'-nucleotidase / 5'-nucleotidase: LC048_00340.
  Uridine => UMP. ATP + Uridine <=> ADP + UMP (R00964, EC 2.7.1.48). Catalysed by uridine kinase: udk (LC048_04755), LC048_12130.
  Uridine => UMP. GTP + Uridine <=> GDP + UMP (R00968, EC 2.7.1.48). Catalysed by uridine kinase: udk, LC048_12130.
  Uridine <=> Uracil. Uridine + Orthophosphate <=> Uracil + alpha-D-Ribose 1-phosphate (R01876, EC 2.4.2.2). Catalysed by pyrimidine-nucleoside phosphorylase: LC048_06055.
  CMP => Cytidine. CMP + H2O <=> Cytidine + Orthophosphate (R00511, EC 3.1.3.5). Catalysed by 2',3'-cyclic-nucleotide 2'-phosphodiesterase / 3'-nucleotidase / 5'-nucleotidase: LC048_00340.
  Cytidine => CMP. ATP + Cytidine <=> ADP + CMP (R00513, EC 2.7.1.48). Catalysed by uridine kinase: udk, LC048_12130.
  CMP <=> CDP. ATP + CMP <=> ADP + CDP (R00512, EC 2.7.4.25). Catalysed by CMP/dCMP kinase: cmk (LC048_06390).
  Cytidine => CMP. GTP + Cytidine <=> GDP + CMP (R00517, EC 2.7.1.48). Catalysed by uridine kinase: udk, LC048_12130.
  Cytidine => Uridine. Cytidine + H2O <=> Uridine + Ammonia (R01878, EC 3.5.4.5). Catalysed by cytidine deaminase: LC048_03715.
  Cytidine <=> Cytosine. Cytidine + Orthophosphate <=> Cytosine + alpha-D-Ribose 1-phosphate (R02296, EC 2.4.2.2). Catalysed by pyrimidine-nucleoside phosphorylase: LC048_06055.
  dCMP => dUMP. dCMP + H2O <=> dUMP + Ammonia (R01663, EC 3.5.4.12). Catalysed by dCMP deaminase: LC048_04930.
  dUMP => dUDP. ATP + dUMP <=> ADP + dUDP (R02098, EC 2.7.4.9). Catalysed by dTMP kinase: tmk.
  dUMP => Deoxyuridine. dUMP + H2O <=> Deoxyuridine + Orthophosphate (R02102, EC 3.1.3.5). Catalysed by 2',3'-cyclic-nucleotide 2'-phosphodiesterase / 3'-nucleotidase / 5'-nucleotidase: LC048_00340.
  Deoxyuridine => dUMP. ATP + Deoxyuridine <=> ADP + dUMP (R02099, EC 2.7.1.21). Catalysed by thymidine kinase: LC048_23960.
  dCMP => Deoxycytidine. dCMP + H2O <=> Deoxycytidine + Orthophosphate (R01664, EC 3.1.3.5). Catalysed by 2',3'-cyclic-nucleotide 2'-phosphodiesterase / 3'-nucleotidase / 5'-nucleotidase: LC048_00340.
  Deoxycytidine => dCMP. ATP + Deoxycytidine <=> ADP + dCMP (R01666, EC 2.7.1.74). Catalysed by deoxyadenosine/deoxycytidine kinase: LC048_22930.
  dCMP <=> dCDP. ATP + dCMP <=> ADP + dCDP (R01665, EC 2.7.4.25). Catalysed by CMP/dCMP kinase: cmk.
  Deoxycytidine => Deoxyuridine. Deoxycytidine + H2O <=> Deoxyuridine + Ammonia (R02485, EC 3.5.4.5). Catalysed by cytidine deaminase: LC048_03715.
  dTMP => Thymidine. dTMP + H2O <=> Thymidine + Orthophosphate (R01569, EC 3.1.3.5). Catalysed by 2',3'-cyclic-nucleotide 2'-phosphodiesterase / 3'-nucleotidase / 5'-nucleotidase: LC048_00340.
  Thymidine => dTMP. ATP + Thymidine <=> ADP + dTMP (R01567, EC 2.7.1.21). Catalysed by thymidine kinase: LC048_23960.
  Thymidine <=> Thymine. Thymidine + Orthophosphate <=> Thymine + 2-Deoxy-D-ribose 1-phosphate (R01570, EC 2.4.2.2). Catalysed by pyrimidine-nucleoside phosphorylase: LC048_06055.
  dTTP => dTMP. dTTP + H2O <=> dTMP + Diphosphate (R11323, EC 3.6.1.-). Catalysed by nucleoside triphosphate pyrophosphatase: LC048_04405.
  Inosine => Hypoxanthine. Inosine + H2O <=> Hypoxanthine + D-Ribose (R01770, EC 3.2.2.1). Catalysed by purine nucleosidase: LC048_07095, LC048_09675.
  Adenosine => Adenine. Adenosine + H2O <=> Adenine + D-Ribose (R01245, EC 3.2.2.1). Catalysed by purine nucleosidase: LC048_07095, LC048_09675.
  Adenosine <=> Adenine. Adenosine + Orthophosphate <=> Adenine + alpha-D-Ribose 1-phosphate (R01561, EC 2.4.2.1). Catalysed by purine-nucleoside phosphorylase: LC048_06050; purine-nucleoside phosphorylase: deoD; purine-nucleoside/S-methyl-5'-thioadenosine phosphorylase / adenosine deaminase: pgeF.
  Xanthine => Xanthosine 5'-phosphate. Xanthosine 5'-phosphate + Diphosphate <=> Xanthine + 5-Phospho-alpha-D-ribose 1-diphosphate (R02142, EC 2.4.2.22, 2.4.2.8). Catalysed by hypoxanthine phosphoribosyltransferase: hpt; xanthine phosphoribosyltransferase: LC048_11945.
  Xanthosine 5'-phosphate => Xanthosine. Xanthosine 5'-phosphate + H2O <=> Xanthosine + Orthophosphate (R02719, EC 3.1.3.5). Catalysed by 2',3'-cyclic-nucleotide 2'-phosphodiesterase / 3'-nucleotidase / 5'-nucleotidase: LC048_00340.
  Xanthosine => Xanthine. Xanthosine + H2O <=> Xanthine + D-Ribose (R02143, EC 3.2.2.1). Catalysed by purine nucleosidase: LC048_07095, LC048_09675.
  Xanthosine <=> Xanthine. Xanthosine + Orthophosphate <=> Xanthine + alpha-D-Ribose 1-phosphate (R02297, EC 2.4.2.1). Catalysed by purine-nucleoside phosphorylase: LC048_06050; purine-nucleoside phosphorylase: deoD.
  UTP => UMP. UTP + H2O <=> UMP + Diphosphate (R00662, EC 3.6.1.-). Catalysed by nucleoside triphosphate pyrophosphatase: LC048_04405.
  CTP => CMP. CTP + H2O <=> CMP + Diphosphate (R00515, EC 3.6.1.-). Catalysed by nucleoside triphosphate pyrophosphatase: LC048_04405.
  Guanosine => Guanine. Guanosine + H2O <=> Guanine + D-Ribose (R01677, EC 3.2.2.1). Catalysed by purine nucleosidase: LC048_07095, LC048_09675.
  XTP => Xanthosine 5'-phosphate. XTP + H2O <=> Xanthosine 5'-phosphate + Diphosphate (R02720, EC 3.6.1.66). Catalysed by XTP/dITP diphosphohydrolase: LC048_04180.
  dIDP <=> dITP. ATP + dIDP <=> ADP + dITP (R03530, EC 2.7.4.6). Catalysed by nucleoside-diphosphate kinase: ndk.
  dITP => 2'-Deoxyinosine 5'-phosphate. dITP + H2O <=> 2'-Deoxyinosine 5'-phosphate + Diphosphate (R03531, EC 3.6.1.66). Catalysed by XTP/dITP diphosphohydrolase: LC048_04180.
  2'-Deoxyinosine 5'-phosphate => Deoxyinosine. 2'-Deoxyinosine 5'-phosphate + H2O <=> Deoxyinosine + Orthophosphate (R12958, EC 3.1.3.5). Catalysed by 2',3'-cyclic-nucleotide 2'-phosphodiesterase / 3'-nucleotidase / 5'-nucleotidase: LC048_00340.
  Deoxyinosine <=> Hypoxanthine. Deoxyinosine + Orthophosphate <=> Hypoxanthine + 2-Deoxy-D-ribose 1-phosphate (R02748, EC 2.4.2.1). Catalysed by purine-nucleoside phosphorylase: LC048_06050; purine-nucleoside phosphorylase: deoD.
  XTP => XDP. XTP + H2O <=> XDP + Orthophosphate (R12589, EC 3.6.1.73). Catalysed by inosine/xanthosine triphosphatase: LC048_03430.
  ITP => IDP. ITP + H2O <=> IDP + Orthophosphate (R00719, EC 3.6.1.73). Catalysed by inosine/xanthosine triphosphatase: LC048_03430.
  IDP <=> ITP. ATP + IDP <=> ADP + ITP (R00722, EC 2.7.4.6). Catalysed by nucleoside-diphosphate kinase: ndk.
  dAMP <=> dADP. ATP + dAMP <=> ADP + dADP (R01547, EC 2.7.4.3). Catalysed by adenylate kinase: LC048_22190.
  dAMP => Deoxyadenosine. dAMP + H2O <=> Deoxyadenosine + Orthophosphate (R02088, EC 3.1.3.5). Catalysed by 2',3'-cyclic-nucleotide 2'-phosphodiesterase / 3'-nucleotidase / 5'-nucleotidase: LC048_00340.
  Deoxyadenosine => dAMP. ATP + Deoxyadenosine <=> ADP + dAMP (R02089, EC 2.7.1.76). Catalysed by deoxyadenosine/deoxycytidine kinase: LC048_22930.
  Deoxyadenosine <=> Adenine. Deoxyadenosine + Orthophosphate <=> Adenine + 2-Deoxy-D-ribose 1-phosphate (R02557, EC 2.4.2.1). Catalysed by purine-nucleoside phosphorylase: LC048_06050; purine-nucleoside phosphorylase: deoD.

Modules complete in this genome:
  Adenine ribonucleotide biosynthesis, IMP => ADP,ATP (M00049)
  Guanine ribonucleotide biosynthesis, IMP => GDP,GTP (M00050)
  Pyrimidine ribonucleotide biosynthesis, UMP => UDP/UTP,CDP/CTP (M00052)
  Deoxyribonucleotide biosynthesis, ADP/GDP/CDP/UDP => dATP/dGTP/dCTP/dUTP (M00053)
